Pathway: Ubiquinone and other terpenoid-quinone biosynthesis - Pasteurella multocida subsp. multocida HN06
KEGG pathway pmv00130
Organism: Pasteurella multocida subsp. multocida HN06 (Prokaryotes > Bacteria > other Gammaproteobacteria > Pasteurella)
The steps and any description are KEGG's general ones. This genome's genes are matched to them by orthology.
Class: Metabolism > Metabolism of cofactors and vitamins

Ubiquinone (UQ), also called coenzyme Q, and plastoquinone (PQ) are electron carriers in oxidative phosphorylation and photosynthesis, respectively. The quinoid nucleus of ubiquinone is derived from the shikimate pathway; 4-hydroxybenzoate is directly formed from chorismate in bacteria, while it can be formed from either chorismate or tyrosine in yeast. The following biosynthesis of terpenoid moiety involves reactions of prenylation, decarboxylation, and three hydroxylations alternating with three methylations. The order of these reactions are somewhat different between bacteria and yeast. Phylloquinone (vitamin K1), menaquinone (vitamin K2), and tocopherol (vitamin E) are fat-soluble vitamins. Phylloquinone is a compound present in all photosynthetic plants serving as a cofactor for photosystem I-mediated electron transport. Menaquinone is an obligatory component of the electron-transfer pathway in bacteria.

Menaquinone biosynthesis, chorismate (+ polyprenyl-PP) => menaquinol (module M00116, complete in this genome)
(1) Chorismate <=> Isochorismate (R01717, EC 5.4.4.2). Catalysed by menaquinone-specific isochorismate synthase: menF (PMCN06_1255).
(2) Isochorismate => 2-Succinyl-5-enolpyruvyl-6-hydroxy-3-cyclohexene-1-carboxylate. Isochorismate + 2-Oxoglutarate <=> 2-Succinyl-5-enolpyruvyl-6-hydroxy-3-cyclohexene-1-carboxylate + CO2 (R08165, EC 2.2.1.9). Catalysed by 2-succinyl-5-enolpyruvyl-6-hydroxy-3-cyclohexene-1-carboxylate synthase: menD (PMCN06_1254).
(3) 2-Succinyl-5-enolpyruvyl-6-hydroxy-3-cyclohexene-1-carboxylate => (1R,6R)-6-Hydroxy-2-succinylcyclohexa-2,4-diene-1-carboxylate. 2-Succinyl-5-enolpyruvyl-6-hydroxy-3-cyclohexene-1-carboxylate <=> (1R,6R)-6-Hydroxy-2-succinylcyclohexa-2,4-diene-1-carboxylate + Pyruvate (R08166, EC 4.2.99.20). Catalysed by 2-succinyl-6-hydroxy-2,4-cyclohexadiene-1-carboxylate synthase: menH (PMCN06_1253).
(4) (1R,6R)-6-Hydroxy-2-succinylcyclohexa-2,4-diene-1-carboxylate => 2-Succinylbenzoate. 2-Succinylbenzoate + H2O <=> (1R,6R)-6-Hydroxy-2-succinylcyclohexa-2,4-diene-1-carboxylate (R04031, EC 4.2.1.113). Catalysed by o-succinylbenzoate synthase: menC (PMCN06_0134).
(5) 2-Succinylbenzoate => 2-Succinylbenzoyl-CoA. ATP + 2-Succinylbenzoate + CoA <=> AMP + Diphosphate + 2-Succinylbenzoyl-CoA (R04030, EC 6.2.1.26). Catalysed by o-succinylbenzoate---CoA ligase: menE (PMCN06_0376).
(6) 2-Succinylbenzoyl-CoA <=> 1,4-Dihydroxy-2-naphthoyl-CoA. 2-Succinylbenzoyl-CoA <=> 1,4-Dihydroxy-2-naphthoyl-CoA + H2O (R07263, EC 4.1.3.36). Catalysed by naphthoate synthase: menB (PMCN06_0132).
(7) 1,4-Dihydroxy-2-naphthoyl-CoA => 1,4-Dihydroxy-2-naphthoate. 1,4-Dihydroxy-2-naphthoyl-CoA + H2O <=> 1,4-Dihydroxy-2-naphthoate + CoA (R07262, EC 3.1.2.28). Catalysed by 1,4-dihydroxy-2-naphthoyl-CoA hydrolase: ybdB (PMCN06_0858).
(8) 1,4-Dihydroxy-2-naphthoate + all-trans-Polyprenyl diphosphate => Demethylmenaquinol. all-trans-Polyprenyl diphosphate + 1,4-Dihydroxy-2-naphthoate <=> Demethylmenaquinol + Diphosphate + CO2 (R10757, EC 2.5.1.74). Catalysed by 1,4-dihydroxy-2-naphthoate polyprenyltransferase: menA (PMCN06_2294).
(9) Demethylmenaquinol => Menaquinol. Demethylmenaquinol + S-Adenosyl-L-methionine <=> Menaquinol + S-Adenosyl-L-homocysteine (R09736, EC 2.1.1.163). Catalysed by demethylmenaquinone methyltransferase / 2-methoxy-6-polyprenyl-1,4-benzoquinol methylase: ubiE (PMCN06_2172).

Ubiquinone biosynthesis, prokaryotes, chorismate (+ polyprenyl-PP) => ubiquinol (module M00117, complete in this genome)
(1) Chorismate <=> 4-Hydroxybenzoate. 4-Hydroxybenzoate + Pyruvate <=> Chorismate (R01302, EC 4.1.3.40). Catalysed by chorismate lyase: PMCN06_0316.
(2) 4-Hydroxybenzoate + all-trans-Polyprenyl diphosphate => 4-Hydroxy-3-polyprenylbenzoate. all-trans-Polyprenyl diphosphate + 4-Hydroxybenzoate <=> 4-Hydroxy-3-polyprenylbenzoate + Diphosphate (R05000, EC 2.5.1.39). Catalysed by 4-hydroxybenzoate polyprenyltransferase: ubiA (PMCN06_1601).
(3) 4-Hydroxy-3-polyprenylbenzoate => 2-Polyprenylphenol. 2-Polyprenylphenol + CO2 <=> 4-Hydroxy-3-polyprenylbenzoate (R04985, EC 4.1.1.98). Catalysed by 4-hydroxy-3-polyprenylbenzoate decarboxylase: ubiD (PMCN06_1079); flavin prenyltransferase: ubiX (PMCN06_0758).
(4) 2-Polyprenylphenol => 2-Polyprenyl-6-hydroxyphenol. 2-Polyprenylphenol + NADPH + H+ + Oxygen <=> 2-Polyprenyl-6-hydroxyphenol + NADP+ + H2O (R08768, EC 1.14.13.240). Catalysed by 2-polyprenylphenol 6-hydroxylase: visC (PMCN06_2120).
(5) 2-Polyprenyl-6-hydroxyphenol => 2-Polyprenyl-6-methoxyphenol. 2-Polyprenyl-6-hydroxyphenol + S-Adenosyl-L-methionine <=> 2-Polyprenyl-6-methoxyphenol + S-Adenosyl-L-homocysteine (R08769, EC 2.1.1.222). Catalysed by 2-polyprenyl-6-hydroxyphenyl methylase / 3-demethylubiquinone-9 3-methyltransferase: ubiG (PMCN06_0914).
(6) 2-Polyprenyl-6-methoxyphenol => 2-Methoxy-6-all-trans-polyprenyl-1,4-benzoquinol. 2-Polyprenyl-6-methoxyphenol + Oxygen <=> 2-Methoxy-6-all-trans-polyprenyl-1,4-benzoquinol + H2O (R12658, EC 1.14.13.-). Catalysed by 2-octaprenyl-6-methoxyphenol hydroxylase: ubiH (PMCN06_2121).
(7) 2-Methoxy-6-all-trans-polyprenyl-1,4-benzoquinol => 5-Methoxy-2-methyl-3-(all-trans-polyprenyl)benzene-1,4-diol. S-Adenosyl-L-methionine + 2-Methoxy-6-all-trans-polyprenyl-1,4-benzoquinol <=> S-Adenosyl-L-homocysteine + 5-Methoxy-2-methyl-3-(all-trans-polyprenyl)benzene-1,4-diol (R09737, EC 2.1.1.201). Catalysed by demethylmenaquinone methyltransferase / 2-methoxy-6-polyprenyl-1,4-benzoquinol methylase: ubiE.
(8) 5-Methoxy-2-methyl-3-(all-trans-polyprenyl)benzene-1,4-diol => 3-Demethylubiquinol. 5-Methoxy-2-methyl-3-(all-trans-polyprenyl)benzene-1,4-diol + Reduced acceptor + Oxygen <=> 3-Demethylubiquinol + Acceptor + H2O (R12067, EC 1.14.99.60). Catalysed by 3-demethoxyubiquinol 3-hydroxylase: ubiF (PMCN06_0228).
(9) 3-Demethylubiquinol => Ubiquinol. S-Adenosyl-L-methionine + 3-Demethylubiquinol <=> S-Adenosyl-L-homocysteine + Ubiquinol (R12657, EC 2.1.1.64). Catalysed by 2-polyprenyl-6-hydroxyphenyl methylase / 3-demethylubiquinone-9 3-methyltransferase: ubiG.

Further reactions
* Phylloquinone => Phylloquinol. Phylloquinone + NADH + H+ <=> Phylloquinol + NAD+ (R03816, EC 1.6.5.2). Catalysed by NAD(P)H dehydrogenase (quinone): PMCN06_0965.
* Links 2-Polyprenyl-3-methyl-6-methoxy-1,4-benzoquinone and 2-Polyprenyl-3-methyl-5-hydroxy-6-methoxy-1,4-benzoquinone. 2-Polyprenyl-3-methyl-6-methoxy-1,4-benzoquinone + Reduced acceptor + Oxygen <=> 2-Polyprenyl-3-methyl-5-hydroxy-6-methoxy-1,4-benzoquinone + Acceptor + H2O (R08775, EC 1.14.13.-). Catalysed by 3-demethoxyubiquinol 3-hydroxylase: ubiF.
* Menaquinone => Menaquinol. Menaquinone + H+ + NADH <=> Menaquinol + NAD+ (R02964, EC 1.6.5.2). Catalysed by NAD(P)H dehydrogenase (quinone): PMCN06_0965.
* 2-Polyprenyl-6-methoxyphenol + Oxygen <=> 2-Polyprenyl-6-methoxy-1,4-benzoquinone + H2O (R08773, EC 1.14.13.-). Catalysed by 2-octaprenyl-6-methoxyphenol hydroxylase: ubiH.
* 2-Polyprenyl-6-methoxy-1,4-benzoquinone + S-Adenosyl-L-methionine <=> 2-Polyprenyl-3-methyl-6-methoxy-1,4-benzoquinone + S-Adenosyl-L-homocysteine (R08774). Catalysed by demethylmenaquinone methyltransferase / 2-methoxy-6-polyprenyl-1,4-benzoquinol methylase: ubiE.

Modules complete in this genome
* Menaquinone biosynthesis, chorismate (+ polyprenyl-PP) => menaquinol (M00116)
* Ubiquinone biosynthesis, prokaryotes, chorismate (+ polyprenyl-PP) => ubiquinol (M00117)
